# Protein export - Acidovorax sp. RAC01
KEGG pathway acra03060
Organism: Acidovorax sp. RAC01 (Prokaryotes > Bacteria > Betaproteobacteria > Acidovorax)
Projected from a reference pathway through KEGG orthologs, so not all of it need apply to this organism.
Class: Genetic Information Processing > Folding, sorting and degradation

[Genes]
secY (BSY15_1025): preprotein translocase, SecY subunit [K03076]
secE (BSY15_1810): preprotein translocase, SecE subunit [K03073]
secG (BSY15_2688): preprotein translocase, SecG subunit [K03075]
secD (BSY15_1327): export membrane protein SecD [K03072]
secF (BSY15_1328): export membrane protein SecF [K03074]
yajC (BSY15_1326): preprotein translocase, YajC subunit [K03210]
yidC (BSY15_1430): membrane protein insertase [K03217]
secA (BSY15_699): preprotein translocase, SecA subunit [K03070; EC 7.4.2.8]
secB (BSY15_2380): protein-export chaperone SecB [K03071]
ffh (BSY15_2277): signal recognition particle protein [K03106; EC 3.6.5.4]
ftsY (BSY15_2372): signal recognition particle-docking protein FtsY [K03110]
arsA (BSY15_2558): arsenical pump-driving ATPase [K01551; EC 7.3.2.7, 7.3.-.-]
tatA (BSY15_716): twin arginine-targeting translocase, TatA/E family protein [K03116]
tatB (BSY15_715): twin arginine-targeting protein translocase TatB [K03117]
tatC (BSY15_714): twin arginine-targeting protein translocase TatC [K03118]
lepB (BSY15_2605): signal peptidase I [K03100; EC 3.4.21.89]
lspA (BSY15_531): signal peptidase II [K03101; EC 3.4.23.36]
lspA (BSY15_4039): signal peptidase II [K03101; EC 3.4.23.36]
